Cardiolipin Biosynthesis CL(i-14:0/18:2(9Z,11Z)/a-21:0/i-21:0) (SMP0242311, PW244063)

Organism: Homo sapiens
Category: Metabolite Pathway / Metabolic

Description:
Cardiolipin (CL) is an important component of the inner mitochondrial membrane where it constitutes about 20% of the total lipid composition. It is essential for the optimal function of numerous enzymes that are involved in mitochondrial energy metabolism (Wikipedia). Cardiolipin biosynthesis occurs mainly in the mitochondria, but there also exists an alternative synthesis route for CDP-diacylglycerol that takes place in the endoplasmic reticulum. This second route may supplement this pathway. All membrane-localized enzymes are coloured dark green in the image. First, dihydroxyacetone phosphate (or glycerone phosphate) from glycolysis is used by the cytosolic enzyme glycerol-3-phosphate dehydrogenase [NAD(+)] to synthesize sn-glycerol 3-phosphate. Second, the mitochondrial outer membrane enzyme glycerol-3-phosphate acyltransferase esterifies an acyl-group to the sn-1 position of sn-glycerol 3-phosphate to form 1-acyl-sn-glycerol 3-phosphate (lysophosphatidic acid or LPA). Third, the enzyme 1-acyl-sn-glycerol-3-phosphate acyltransferase converts LPA into phosphatidic acid (PA or 1,2-diacyl-sn-glycerol 3-phosphate) by esterifying an acyl-group to the sn-2 position of the glycerol backbone. PA is then transferred to the inner mitochondrial membrane to continue cardiolipin synthesis. Fourth, magnesium-dependent phosphatidate cytidylyltransferase catalyzes the conversion of PA into CDP-diacylglycerol. Fifth, CDP-diacylglycerol--glycerol-3-phosphate 3-phosphatidyltransferase synthesizes phosphatidylglycerophosphate (PGP). Sixth, phosphatidylglycerophosphatase and protein-tyrosine phosphatase dephosphorylates PGP to form phosphatidylglycerol (PG). Last, cardiolipin synthase catalyzes the synthesis of cardiolipin by transferring a phosphatidyl group from a second CDP-diacylglycerol to PG. It requires a divalent metal cation cofactor.

Proteins:
Glycerol-3-phosphate dehydrogenase [NAD(+)], cytoplasmic (GPD1, P21695); 1-Acyl-sn-glycerol-3-phosphate acyltransferase epsilon (AGPAT5, Q9NUQ2); Phosphatidate cytidylyltransferase 2 (CDS2, O95674); CDP-diacylglycerol--glycerol-3-phosphate 3-phosphatidyltransferase, mitochondrial (PGS1, Q32NB8); Phosphatidylglycerophosphatase and protein-tyrosine phosphatase 1 (PTPMT1, Q8WUK0); Cardiolipin synthase (CRLS1, Q9UJA2); Glycerol-3-phosphate acyltransferase

Genes in the diagram:
GPAM

Metabolites:
(9Z,11Z)-Octadecadienoyl-CoA; CDP-DG(a-21:0/i-21:0); CDP-DG(i-14:0/18:2(9Z,11Z)); Coenzyme A; Cytidine monophosphate; Cytidine triphosphate; Dihydroxyacetone phosphate; Glycerol 3-phosphate; Hydrogen Ion; Isotetradecanoyl-CoA; LysoPA(i-14:0/0:0); NAD; NADH; PG(16:0/16:0); Phosphate; Pyrophosphate; Water

Reactions among these elements:
1. Dihydroxyacetone phosphate + NADH => Glycerol 3-phosphate + NAD; catalyst: Glycerol-3-phosphate dehydrogenase [NAD(+)], cytoplasmic (GPD1)
2. Isotetradecanoyl-CoA + Glycerol 3-phosphate => Coenzyme A + LysoPA(i-14:0/0:0); catalyst: Glycerol-3-phosphate acyltransferase (GPAM)

References:
PMID 16678169, PMID 21173190, PMID 22409430, PMID 16460752, PMID 24549054, PMID 7772607, PMID 14702039, PMID 17974005